One subsystem of bin4.mdl (vicru93/Community-scale-metabolic-modelling-in-AD), a genome-scale metabolic model of an organism or community that the file does not name: 8 reactions and 11 genes.
The model file names no subsystems; reactions are grouped by the subsystem or pathway that their identifiers have in BiGG, VMH, KEGG or MetaCyc, so a group may be only a fragment of its pathway.

reaction | equation | compartment | EC | gene rule | PMID
UDP-N-acetylmuramate:NADP+ oxidoreductase | NADP + UDP-MurNAc <=> NADPH + H+ + UDP-N-acetylglucosamine enolpyruvate | cytosol | 1.3.1.98, 1.1.1.158 | (Acholeplasmataceae_bacterium.CDS.1310 and Acholeplasmataceae_bacterium.CDS.1310_mRNA) or Acholeplasmataceae_bacterium.CDS.1310 | -
Acetyl-CoA:D-glucosamine-1-phosphate N-acetyltransferase | Acetyl-CoA + D-Glucosamine1-phosphate => CoA + H+ + N-Acetyl-D-glucosamine1-phosphate | cytosol | 2.3.1.157 | Acholeplasmataceae_bacterium.CDS.794 | -
UTP:N-acetyl-alpha-D-glucosamine-1-phosphate uridylyltransferase | UTP + N-Acetyl-D-glucosamine1-phosphate => PPi + UDP-N-acetylglucosamine | cytosol | 2.7.7.23 | Acholeplasmataceae_bacterium.CDS.794 | -
UDP-N-acetyl-D-glucosamine 2-epimerase | H2O + UDP-N-acetylglucosamine => UDP + N-Acetyl-D-mannosamine | cytosol | 5.1.3.14, 3.2.1.183 | Acholeplasmataceae_bacterium.CDS.426_mRNA and Acholeplasmataceae_bacterium.CDS.426 | -
UDP-N-acetyl-D-glucosamine 2-epimerase | UDP-N-acetylglucosamine <=> UDP-N-acetyl-D-mannosamine | cytosol | 5.1.3.14 | Acholeplasmataceae_bacterium.CDS.426_mRNA and Acholeplasmataceae_bacterium.CDS.426 | -
Phosphoenolpyruvate:UDP-N-acetyl-D-glucosamine 1-carboxyvinyl-transferase | UDP-N-acetylglucosamine + Phosphoenolpyruvate => Phosphate + UDP-N-acetylglucosamine enolpyruvate | cytosol | 2.5.1.7 | Acholeplasmataceae_bacterium.CDS.812_mRNA and Acholeplasmataceae_bacterium.CDS.812 | -
UDP-N-acetyl-D-glucosamine:NAD+ 6-oxidoreductase | H2O + 2 NAD + UDP-N-acetylglucosamine <=> 2 NADH + 3 H+ + UDP-N-acetyl-D-glucosaminouronate | cytosol | 1.1.1.136 | Acholeplasmataceae_bacterium.CDS.953 and Acholeplasmataceae_bacterium.CDS.953_mRNA | -
D-Glucosamine 1-phosphate 1,6-phosphomutase | D-Glucosamine1-phosphate <=> D-Glucosamine phosphate | cytosol | 5.4.2.10 | Acholeplasmataceae_bacterium.CDS.413 and Acholeplasmataceae_bacterium.CDS.413_mRNA | -

Genes: Acholeplasmataceae_bacterium.CDS.426_mRNA, Acholeplasmataceae_bacterium.CDS.426, Acholeplasmataceae_bacterium.CDS.1310, Acholeplasmataceae_bacterium.CDS.1310_mRNA, Acholeplasmataceae_bacterium.CDS.812_mRNA, Acholeplasmataceae_bacterium.CDS.812, Acholeplasmataceae_bacterium.CDS.953, Acholeplasmataceae_bacterium.CDS.953_mRNA, Acholeplasmataceae_bacterium.CDS.794, Acholeplasmataceae_bacterium.CDS.413, Acholeplasmataceae_bacterium.CDS.413_mRNA

Subsystem: Amino sugar and nucleotide sugar metabolism